Secondary Metabolites: Valine and L-Leucine Biosynthesis from Pyruvate (SMP0468073)

Organism: Helicobacter pullorum MIT 98-5489
Category: Metabolite Pathway / Metabolic
Propagated by homology from SMP0000994

Description
The biosynthesis of Valine and L-leucine from pyruvic acid starts with pyruvic acid interacting with a hydrogen ion through a acetolactate synthase / acetohydroxybutanoate synthase resulting in a release of a carbon dioxide, a (S)-2-acetolactate. The latter compound then interacts with a hydrogen ion through a NADPH-driven acetohydroxy acid isomeroreductase resulting in the release of a NADP, a (R) 2,3-dihydroxy-3-methylvalerate. The latter compound is then dehydrated by a dihydroxy acid dehydratase resulting in the release of a water molecule an 3-methyl-2-oxovaleric acid. The 3-methyl-2-oxovaleric acid can produce an L-valine by interacting with a L-glutamic acid through a Valine Transaminase resulting in the release of a Oxoglutaric acid and a L-valine. The 3-methyl-2-oxovaleric acid then interacts with an acetyl-CoA and a water molecule through a 2-isopropylmalate synthase resulting in the release of a hydrogen ion, a Coenzyme A and a 2-Isopropylmalic acid. The isopropylimalic acid is then hydrated by interacting with a isopropylmalate isomerase resulting in a 3-isopropylmalate. This compound then interacts with an NAD driven 3-isopropylmalate dehydrogenase resulting in a NADH, a hydrogen ion and a 2-isopropyl-3-oxosuccinate. The latter compound then interacts with hydrogen ion spontaneously resulting in a carbon dioxide and a ketoleucine. The ketoleucine then interacts with a L-glutamic acid through a branched-chain amino-acid aminotransferase resulting in the oxoglutaric acid and L-leucine.